Organism: Bos taurus
Category: Metabolite Pathway / Metabolic
Propagated by homology from SMP0016466

Summary:
A triglyceride (TG, triacylglycerol, TAG, or triacylglyceride) is an ester derived from glycerol and three fatty acids. Triglycerides are the main constituents of body fat in humans and other animals, as well as vegetable fat. They are also present in the blood to enable the bidirectional transference of adipose fat and blood glucose from the liver, and are a major component of human skin oils. (Wikipedia) De novo biosynthesis of triglycerides is also known as the phosphatidic acid pathway, and it is mainly associated with the liver and adipose tissue. All membrane-localized enzymes are coloured dark green in the image. First, dihydroxyacetone phosphate (or glycerone phosphate) from glycolysis is used by the cytosolic enzyme glycerol-3-phosphate dehydrogenase [NAD(+)] to synthesize sn-glycerol 3-phosphate. Second, the mitochondrial outer membrane enzyme glycerol-3-phosphate acyltransferase esterifies an acyl-group to the sn-1 position of sn-glycerol 3-phosphate to form 1-acyl-sn-glycerol 3-phosphate (lysophosphatidic acid or LPA). The next three steps are localized to the endoplasmic reticulum membrane. The enzyme 1-acyl-sn-glycerol-3-phosphate acyltransferase converts LPA into phosphatidic acid (1,2-diacyl-sn-glycerol 3-phosphate) by esterifying an acyl-group to the sn-2 position of the glycerol backbone. Next, magnesium-dependent phosphatidate phosphatase catalyzes the conversion of phosphatidic acid into diacylglycerol. Last, the enzyme diacylglycerol O-acyltransferase synthesizes triacylglycerol from diacylglycerol and a fatty acyl-CoA.

Reactions among these elements:
1. Dihydroxyacetone phosphate + NADH => Glycerol 3-phosphate + NAD; catalysed by Glycerol-3-phosphate dehydrogenase [NAD(+)], cytoplasmic (GPD1)
2. Tetradecanoyl-CoA  + Glycerol 3-phosphate => Coenzyme A + LysoPA(14:0/0:0); catalysed by Glycerol-3-phosphate acyltransferase (GNPAT), glycerol-3-phosphate acyltransferase
3. LysoPA(14:0/0:0) + Oleoyl-CoA => Coenzyme A + PA(14:0/18:1(9Z)); catalysed by 1-Acyl-sn-glycerol-3-phosphate acyltransferase (AGPAT1)
4. PA(14:0/18:1(9Z)) + Water => DG(14:0/18:1(9Z)/0:0) + Phosphate; catalysed by Phosphatidate phosphatase

Proteins:
Glycerol-3-phosphate dehydrogenase [NAD(+)], cytoplasmic (GPD1, Q5EA88)

Metabolites:
Coenzyme A; DG(14:0/18:1(9Z)/0:0); Dihydroxyacetone phosphate; Glycerol 3-phosphate; Hydrogen Ion; LysoPA(14:0/0:0); NAD; NADH; Oleoyl-CoA; PA(14:0/18:1(9Z)); Phosphate; Tetradecanoyl-CoA ; TG(14:0/18:1(9Z)/16:0); Water

References:
PMID 16305752, PMID 16276094, PMID 11860120, PMID 19393038, PMID 11827942, PMID 12077321

Pathway: De Novo Triacylglycerol Biosynthesis TG(14:0/18:1(9Z)/16:0) (SMP0151145, PW152814)